Ochrobactrum_A_rhizosphaerae_MAG_03_testmultiplegenomes (TheMEMOLab/SalmonMicrobialGenomeAtlas_SMGA): Thiamine metabolism
Organism: an organism or community that the file does not name
7 reactions and 7 genes.

1. Glycine oxidase
   Glycine + O2 -> Hydrogen peroxide + Iminoglycine  (cytosol)
   Genes: Ochrobactrum_A_rhizosphaerae_MAG_03__testmultiplegenomes.RAST.CDS.2597

2. Glycine oxidase, EC 1.4.3.19, 1.4.3.3
   Glycine + H2O + O2 -> glyoxylate + Hydrogen peroxide + Ammonium  (cytosol)
   Genes: Ochrobactrum_A_rhizosphaerae_MAG_03__testmultiplegenomes.RAST.CDS.2597

3. Thiamin Pyrophosphokinase (Ec 2.7.6.2)
   ATP + Thiamin -> AMP + H+ + Thiamine diphosphate  (cytosol)
   Genes: Ochrobactrum_A_rhizosphaerae_MAG_03__testmultiplegenomes.RAST.CDS.2189

4. thiaminase, EC 3.5.99.2
   H2O + Thiamin -> 4-Amino-5-hydroxymethyl-2-methylpyrimidine + 4-Methyl-5-(2-hydroxyethyl)-thiazole + H+  (cytosol)
   Genes: Ochrobactrum_A_rhizosphaerae_MAG_03__testmultiplegenomes.RAST.CDS.2602 or Ochrobactrum_A_rhizosphaerae_MAG_03__testmultiplegenomes.RAST.CDS.1248

5. hydroxymethylpyrimidine kinase (ATP), EC 2.7.1.49
   4-Amino-5-hydroxymethyl-2-methylpyrimidine + ATP -> 4-Amino-2-methyl-5-phosphomethylpyrimidine + ADP + H+  (cytosol)
   Genes: Ochrobactrum_A_rhizosphaerae_MAG_03__testmultiplegenomes.RAST.CDS.2596

6. phosphomethylpyrimidine kinase, EC 2.7.4.7
   4-Amino-2-methyl-5-phosphomethylpyrimidine + ATP -> 2-Methyl-4-amino-5-hydroxymethylpyrimidine diphosphate + ADP  (cytosol)
   Genes: Ochrobactrum_A_rhizosphaerae_MAG_03__testmultiplegenomes.RAST.CDS.2596

7. thiamine-phosphate diphosphorylase, EC 2.5.1.3
   2-Methyl-4-amino-5-hydroxymethylpyrimidine diphosphate + 4-Methyl-5-(2-phosphoethyl)-thiazole + H+ -> Diphosphate + Thiamin monophosphate  (cytosol)
   Genes: Ochrobactrum_A_rhizosphaerae_MAG_03__testmultiplegenomes.RAST.CDS.2600 or Ochrobactrum_A_rhizosphaerae_MAG_03__testmultiplegenomes.RAST.CDS.991

Genes: Ochrobactrum_A_rhizosphaerae_MAG_03__testmultiplegenomes.RAST.CDS.2597, Ochrobactrum_A_rhizosphaerae_MAG_03__testmultiplegenomes.RAST.CDS.2596, Ochrobactrum_A_rhizosphaerae_MAG_03__testmultiplegenomes.RAST.CDS.2189, Ochrobactrum_A_rhizosphaerae_MAG_03__testmultiplegenomes.RAST.CDS.2602, Ochrobactrum_A_rhizosphaerae_MAG_03__testmultiplegenomes.RAST.CDS.1248, Ochrobactrum_A_rhizosphaerae_MAG_03__testmultiplegenomes.RAST.CDS.2600, Ochrobactrum_A_rhizosphaerae_MAG_03__testmultiplegenomes.RAST.CDS.991